# Cardiolipin Biosynthesis CL(i-15:0/20:0/21:0/i-21:0) (PW248116)

Organism: Homo sapiens
Category: Metabolic

## Description
Cardiolipin (CL) is an important component of the inner mitochondrial membrane where it constitutes about 20% of the total lipid composition. It is essential for the optimal function of numerous enzymes that are involved in mitochondrial energy metabolism (Wikipedia). Cardiolipin biosynthesis occurs mainly in the mitochondria, but there also exists an alternative synthesis route for CDP-diacylglycerol that takes place in the endoplasmic reticulum. This second route may supplement this pathway. All membrane-localized enzymes are coloured dark green in the image. First, dihydroxyacetone phosphate (or glycerone phosphate) from glycolysis is used by the cytosolic enzyme glycerol-3-phosphate dehydrogenase [NAD(+)] to synthesize sn-glycerol 3-phosphate. Second, the mitochondrial outer membrane enzyme glycerol-3-phosphate acyltransferase esterifies an acyl-group to the sn-1 position of sn-glycerol 3-phosphate to form 1-acyl-sn-glycerol 3-phosphate (lysophosphatidic acid or LPA). Third, the enzyme 1-acyl-sn-glycerol-3-phosphate acyltransferase converts LPA into phosphatidic acid (PA or 1,2-diacyl-sn-glycerol 3-phosphate) by esterifying an acyl-group to the sn-2 position of the glycerol backbone. PA is then transferred to the inner mitochondrial membrane to continue cardiolipin synthesis. Fourth, magnesium-dependent phosphatidate cytidylyltransferase catalyzes the conversion of PA into CDP-diacylglycerol. Fifth, CDP-diacylglycerol--glycerol-3-phosphate 3-phosphatidyltransferase synthesizes phosphatidylglycerophosphate (PGP). Sixth, phosphatidylglycerophosphatase and protein-tyrosine phosphatase dephosphorylates PGP to form phosphatidylglycerol (PG). Last, cardiolipin synthase catalyzes the synthesis of cardiolipin by transferring a phosphatidyl group from a second CDP-diacylglycerol to PG. It requires a divalent metal cation cofactor.

## Proteins
Glycerol-3-phosphate dehydrogenase [NAD(+)], cytoplasmic (GPD1, P21695); 1-Acyl-sn-glycerol-3-phosphate acyltransferase epsilon (AGPAT5, Q9NUQ2); Phosphatidate cytidylyltransferase 2 (CDS2, O95674); CDP-diacylglycerol--glycerol-3-phosphate 3-phosphatidyltransferase, mitochondrial (PGS1, Q32NB8); Phosphatidylglycerophosphatase and protein-tyrosine phosphatase 1 (PTPMT1, Q8WUK0); Cardiolipin synthase (CRLS1, Q9UJA2); Glycerol-3-phosphate acyltransferase

## Genes in the diagram
GPAM

## Metabolites
Coenzyme A; Cytidine monophosphate; Cytidine triphosphate; Dihydroxyacetone phosphate; Eicosanoyl-CoA; Glycerol 3-phosphate; Hydrogen Ion; Isopentadecanoyl-CoA; LysoPA(i-15:0/0:0); NAD; NADH; PA(i-15:0/20:0); PG(16:0/16:0); Phosphate; Pyrophosphate; Water

## Reactions among these elements
1. Dihydroxyacetone phosphate + NADH => Glycerol 3-phosphate + NAD; catalyst: Glycerol-3-phosphate dehydrogenase [NAD(+)], cytoplasmic (GPD1)
2. Isopentadecanoyl-CoA + Glycerol 3-phosphate => Coenzyme A + LysoPA(i-15:0/0:0); catalyst: Glycerol-3-phosphate acyltransferase

## References
PMID 16678169, PMID 21173190, PMID 22409430, PMID 16460752